AGORA 1.03 Bacteroides sp. 3_1_19: Tryptophan metabolism
Organism: Bacteroides sp. 3_1_19
9 reactions and 8 genes.

- chorismate + L-glutamine -> anthranilate + L-glutamate(1-) + H+ + pyruvate in the cytosol. anthranilate synthase (EC 4.1.3.27), encoded by 469592.4.peg.1399 and 469592.4.peg.1400.
- anthranilate + 5-Phospho-alpha-D-ribose 1-diphosphate -> Diphosphate + N-(5-Phospho-D-ribosyl)anthranilate in the cytosol. anthranilate phosphoribosyltransferase (EC 2.4.2.18), encoded by 469592.4.peg.1398.
- N-(5-Phospho-D-ribosyl)anthranilate <-> 1-(2-Carboxyphenylamino)-1-deoxy-D-ribulose 5-phosphate in the cytosol. phosphoribosylanthranilate isomerase (EC 5.3.1.24), encoded by 469592.4.peg.1396.
- 1-(2-Carboxyphenylamino)-1-deoxy-D-ribulose 5-phosphate + H+ -> C-(3-Indolyl)-glycerol 3-phosphate + CO2 + H2O in the cytosol. indole-3-glycerol-phosphate synthase (EC 4.1.1.48), encoded by 469592.4.peg.1397.
- C-(3-Indolyl)-glycerol 3-phosphate + L-serine -> Glyceraldehyde 3-phosphate + H2O + L-tryptophan in the cytosol. tryptophan synthase (indoleglycerol phosphate) (EC 4.2.1.20), encoded by 469592.4.peg.1395 and 469592.4.peg.1401.
- 2-Oxoglutarate + L-tryptophan <-> L-glutamate(1-) + Indolepyruvate in the cytosol. tryptophan transaminase (EC 2.6.1.27), encoded by 469592.4.peg.1739.
- C-(3-Indolyl)-glycerol 3-phosphate -> Glyceraldehyde 3-phosphate + Indole in the cytosol. tryptophan synthase (indoleglycerol phosphate) (EC 4.1.2.8, 4.2.1.20), encoded by 469592.4.peg.1395 and 469592.4.peg.1401.
- Indole + L-serine -> H2O + L-tryptophan in the cytosol. tryptophan synthase (indole) (EC 4.2.1.122, 4.2.1.20), encoded by 469592.4.peg.1395 and 469592.4.peg.1401.
- chorismate + Ammonium -> anthranilate + H2O + H+ + pyruvate in the cytosol. anthranilate synthase 2 (EC 4.1.3.27), encoded by 469592.4.peg.1399 and 469592.4.peg.1400.

Genes: 469592.4.peg.1398, 469592.4.peg.1399, 469592.4.peg.1400, 469592.4.peg.1397, 469592.4.peg.1396, 469592.4.peg.1395, 469592.4.peg.1401, 469592.4.peg.1739